SRR9206395.asm1 (Gibbons-Lab/2021_microbiome_course_data): Glycine and Serine Metabolism
Organism: an organism or community that the file does not name
13 reactions and 18 genes.
The model file names no subsystems; reactions are grouped by the subsystem or pathway that their identifiers have in BiGG, VMH, KEGG or MetaCyc, so a group may be only a fragment of its pathway.

1. (S)-alpha-hydroxyglutarate dehydrogenase, EC 1.1.1.272, 1.1.1.399
   (S)-2-Hydroxyglutarate + NAD+ ⇌ 2-Oxoglutarate + H+ + NADH  (cytosol)
   Genes: k141_39_81

2. D-serine dehydrogenase
   NADP+ + D-Serine ⇌ 2-Aminomalonate semialdehyde + H+ + NADPH  (cytosol)
   Genes: k141_53_120

3. L-serine dehydrogenase, EC 1.1.1.276
   NADP+ + L-Serine ⇌ 2-Aminomalonate semialdehyde + H+ + NADPH  (cytosol)
   Genes: k141_53_120

4. Homoserine dehydrogenase  NADH   irreversible, EC 1.1.1.3
   L-Aspartate 4-semialdehyde + H+ + NADH → L-Homoserine + NAD+  (cytosol)
   Genes: k141_25_204

5. Phosphoglycerate dehydrogenase, EC 1.1.1.95
   3-Phospho-D-glycerate + NAD+ → 3-Phosphohydroxypyruvate + H+ + NADH  (cytosol)
   Genes: k141_17_121 or k141_28_64 or k141_39_205 or k141_39_81

6. Phosphoserine transaminase, EC 2.6.1.52
   3-Phosphohydroxypyruvate + L-Glutamate → 2-Oxoglutarate + O-Phospho-L-serine  (cytosol)
   Genes: k141_39_204 or k141_40_187

7. Phosphoserine phosphatase (L-serine), EC 3.1.3.3
   H2O + O-Phospho-L-serine → Phosphate + L-Serine  (cytosol)
   Genes: k141_39_450

8. Glycine hydroxymethyltransferase, reversible, EC 2.1.2.1
   L-Serine + 5,6,7,8-Tetrahydrofolate ⇌ Glycine + H2O + 5,10-Methylenetetrahydrofolate  (cytosol)
   Genes: k141_34_175 or k141_39_360

9. Glycine C-acetyltransferase, EC 2.3.1.29, 2.3.1.37
   Acetyl-CoA + Glycine ⇌ L-2-Amino-3-oxobutanoate + CoA  (cytosol)
   Genes: k141_19_146 or k141_34_88

10. L-serine deaminase, EC 4.3.1.15, 4.3.1.17, 4.3.1.19
   L-Serine → Ammonium + Pyruvate  (cytosol)
   Genes: k141_28_207

11. Phospho-L-serine phosphatase (periplasmic), EC 3.1.3.3
   H2O + O-Phospho-L-serine → Phosphate + L-Serine  (periplasm)
   Genes: k141_46_34

12. D-serine deaminase, EC 4.3.1.18
   D-Serine → Ammonium + Pyruvate  (cytosol)
   Genes: k141_28_207

13. L-threonine dehydrogenase, EC 1.1.1.103
   NAD+ + L-Threonine → L-2-Amino-3-oxobutanoate + H+ + NADH  (cytosol)
   Genes: k141_17_85 or k141_28_199 or k141_34_87